AGORA2 Escherichia coli P0301867 5: Transport, periplasmatic (part 5 of 6)
Organism: Escherichia coli P0301867 5
1140 reactions.

- Menaquinone 8 [extracellular space] <=> Menaquinone 8 [periplasm]. Menaquinone 8 diffusion extracellular to periplasm, no gene assigned.
- Mn2+ [extracellular space] <=> Mn2+ [periplasm]. Mn2+ diffusion extracellular to periplasm, no gene assigned.
- proton [periplasm] + Mn2+ [periplasm] => proton [cytosol] + Mn2+ [cytosol]. manganese transport in via proton symport, periplasmatic, no gene assigned.
- D-Mannitol [extracellular space] <=> D-Mannitol [periplasm]. D-Mannitol diffusion extracellular to periplasm, no gene assigned.
- D-Mannitol [periplasm] + Phosphoenolpyruvate [cytosol] => D-Mannitol 1-phosphate [cytosol] + Pyruvate [cytosol]. mannitol transport via PEP:Pyr PTS, periplasmatic, no gene assigned.
- 3-(n-Morpholino)Propanesulfonic Acid [extracellular space] <=> 3-(n-Morpholino)Propanesulfonic Acid [periplasm]. 3-(n-Morpholino)Propanesulfonic Acid diffusion extracellular to periplasm, no gene assigned.
- ATP [cytosol] + Water [cytosol] + 3-(n-Morpholino)Propanesulfonic Acid [periplasm] => ADP [cytosol] + proton [cytosol] + 3-(n-Morpholino)Propanesulfonic Acid [cytosol] + hydrogenphosphate [cytosol]. MOPS transport via ABC system, periplasmatic, no gene assigned.
- Menaquinone 7 [cytosol] => Menaquinone 7 [periplasm]. Menaquinone 7 secretion, periplasmatic, no gene assigned.
- Menaquinone 7 [extracellular space] <=> Menaquinone 7 [periplasm]. Menaquinone 7 diffusion extracellular to periplasm, no gene assigned.
- Morphine 3-Glucuronide [extracellular space] <=> Morphine 3-Glucuronide [periplasm]. Morphine 3-Glucuronide diffusion extracellular to periplasm, no gene assigned.
- proton [periplasm] + Morphine 3-Glucuronide [periplasm] => proton [cytosol] + Morphine 3-Glucuronide [cytosol]. Glucuronate transport in via proton symport Morphine 3-Glucuronide, periplasmatic, no gene assigned.
- Morphine 6-Glucuronide [extracellular space] <=> Morphine 6-Glucuronide [periplasm]. Morphine 6-Glucuronide diffusion extracellular to periplasm, no gene assigned.
- proton [periplasm] + Morphine 6-Glucuronide [periplasm] => proton [cytosol] + Morphine 6-Glucuronide [cytosol]. Glucuronate transport in via proton symport Morphine 6-Glucuronide, periplasmatic, no gene assigned.
- Morphine [cytosol] => Morphine [periplasm]. beta-glucuronidase reaction product export Morphine, periplasmatic, no gene assigned.
- Morphine [extracellular space] <=> Morphine [periplasm]. Morphine diffusion extracellular to periplasm, no gene assigned.
- methanesulfonate [extracellular space] <=> methanesulfonate [periplasm]. methanesulfonate diffusion extracellular to periplasm, no gene assigned.
- ATP [cytosol] + Water [cytosol] + methanesulfonate [periplasm] => ADP [cytosol] + proton [cytosol] + methanesulfonate [cytosol] + hydrogenphosphate [cytosol]. methanesulfonate transport via ABC system (periplasm), periplasmatic, no gene assigned.
- 5-Methyltetrahydrofolate [cytosol] => 5-Methyltetrahydrofolate [periplasm]. Transport of Thf, Extracellular , periplasmatic, no gene assigned.
- Metronidazole Beta-D-Glucuronide [extracellular space] <=> Metronidazole Beta-D-Glucuronide [periplasm]. Metronidazole Beta-D-Glucuronide diffusion extracellular to periplasm, no gene assigned.
- proton [periplasm] + Metronidazole Beta-D-Glucuronide [periplasm] => proton [cytosol] + Metronidazole Beta-D-Glucuronide [cytosol]. Glucuronate transport in via proton symport Metronidazole Beta-D-Glucuronide, periplasmatic, no gene assigned.
- Metronidazole [cytosol] => Metronidazole [periplasm]. beta-glucuronidase reaction product export Metronidazole, periplasmatic, no gene assigned.
- Metronidazole [extracellular space] <=> Metronidazole [periplasm]. Metronidazole diffusion extracellular to periplasm, no gene assigned.
- Sodium [extracellular space] <=> Sodium [periplasm]. Sodium diffusion extracellular to periplasm, no gene assigned.
- proton [cytosol] + Nicotinate [cytosol] <=> proton [periplasm] + Nicotinate [periplasm]. Nicotinic acid transport by proton symport reversible, periplasmatic, no gene assigned.
- Nicotinate [extracellular space] <=> Nicotinate [periplasm]. Nicotinate diffusion extracellular to periplasm, no gene assigned.
- proton [periplasm] + Sodium [cytosol] <=> proton [cytosol] + Sodium [periplasm]. Sodium Proton Antiporter (H:Na Is 1:1), periplasmatic, no gene assigned.
- proton [cytosol] + Nicotinamide [cytosol] <=> proton [periplasm] + Nicotinamide [periplasm]. Nicotinamide transport by proton symport reversible, periplasmatic, no gene assigned.
- Nicotinamide [extracellular space] <=> Nicotinamide [periplasm]. Nicotinamide diffusion extracellular to periplasm, no gene assigned.
- Nitrosochloramphenicol [extracellular space] <=> Nitrosochloramphenicol [periplasm]. Nitrosochloramphenicol diffusion extracellular to periplasm, no gene assigned.
- Ammonium [periplasm] <=> Ammonium [cytosol]. Transport of Ammonium ion, periplasmatic, no gene assigned.
- Ammonium [extracellular space] <=> Ammonium [periplasm]. Ammonium diffusion extracellular to periplasm, no gene assigned.
- NMN [extracellular space] <=> NMN [periplasm]. NMN diffusion extracellular to periplasm, no gene assigned.
- NMN [periplasm] => NMN [cytosol]. NMN permease, periplasmatic, no gene assigned.
- Nitrite [extracellular space] <=> Nitrite [periplasm]. Nitrite diffusion extracellular to periplasm, no gene assigned.
- proton [periplasm] + Nitrite [periplasm] => proton [cytosol] + Nitrite [cytosol]. nitrite transport in via proton symport, irreversible, periplasmatic, no gene assigned.
- Nitrite [cytosol] + Nitrate [periplasm] => Nitrite [periplasm] + Nitrate [cytosol]. nitrate transport in via nitrite antiport, periplasmatic, no gene assigned.
- Nitrate [extracellular space] <=> Nitrate [periplasm]. Nitrate diffusion extracellular to periplasm, no gene assigned.
- ATP [cytosol] + Water [cytosol] + Nitrate [periplasm] => ADP [cytosol] + proton [cytosol] + Nitrate [cytosol] + hydrogenphosphate [cytosol]. nitrate transport via ABC system, periplasmatic (EC 3.6.3.26), no gene assigned.
- Nisoldipine (M5) Glucuronide [extracellular space] <=> Nisoldipine (M5) Glucuronide [periplasm]. Nisoldipine (M5) Glucuronide diffusion extracellular to periplasm, no gene assigned.
- proton [periplasm] + Nisoldipine (M5) Glucuronide [periplasm] => proton [cytosol] + Nisoldipine (M5) Glucuronide [cytosol]. Glucuronate transport in via proton symport Nisoldipine (M5) Glucuronide, periplasmatic, no gene assigned.
- Nisoldipine (M5) [cytosol] => Nisoldipine (M5) [periplasm]. beta-glucuronidase reaction product export Nisoldipine (M5), periplasmatic, no gene assigned.
- Nisoldipine (M5) [extracellular space] <=> Nisoldipine (M5) [periplasm]. Nisoldipine (M5) diffusion extracellular to periplasm, no gene assigned.
- Norverapamil Glucuronide [extracellular space] <=> Norverapamil Glucuronide [periplasm]. Norverapamil Glucuronide diffusion extracellular to periplasm, no gene assigned.
- proton [periplasm] + Norverapamil Glucuronide [periplasm] => proton [cytosol] + Norverapamil Glucuronide [cytosol]. Glucuronate transport in via proton symport Norverapamil Glucuronide, periplasmatic, no gene assigned.
- Norverapamil [extracellular space] <=> Norverapamil [periplasm]. Norverapamil diffusion extracellular to periplasm, no gene assigned.
- Nitrazepam, Benzalin, Neozepam [extracellular space] <=> Nitrazepam, Benzalin, Neozepam [periplasm]. Nitrazepam, Benzalin, Neozepam diffusion extracellular to periplasm, no gene assigned.
- N-Hydroxylated Phenacetin Glucuronide [extracellular space] <=> N-Hydroxylated Phenacetin Glucuronide [periplasm]. N-Hydroxylated Phenacetin Glucuronide diffusion extracellular to periplasm, no gene assigned.
- N-Hydroxylated Phenacetin Glucuronide [periplasm] + proton [periplasm] => N-Hydroxylated Phenacetin Glucuronide [cytosol] + proton [cytosol]. Glucuronate transport in via proton symport N-Hydroxylated Phenacetin Glucuronide, periplasmatic, no gene assigned.
- N-Hydroxylated Phenacetin [cytosol] => N-Hydroxylated Phenacetin [periplasm]. beta-glucuronidase reaction product export N-Hydroxylated Phenacetin, periplasmatic, no gene assigned.
- N-Hydroxylated Phenacetin [extracellular space] <=> N-Hydroxylated Phenacetin [periplasm]. N-Hydroxylated Phenacetin diffusion extracellular to periplasm, no gene assigned.
- O2 [periplasm] => O2 [cytosol]. O2 transport in via diffusion, periplasmatic, no gene assigned.
- O2 [extracellular space] <=> O2 [periplasm]. O2 diffusion extracellular to periplasm, no gene assigned.
- octadecanoate (n-C18:0) [extracellular space] <=> octadecanoate (n-C18:0) [periplasm]. octadecanoate (n-C18:0) diffusion extracellular to periplasm, no gene assigned.
- proton [periplasm] + octadecanoate (n-C18:0) [periplasm] => proton [cytosol] + octadecanoate (n-C18:0) [cytosol]. Octadecanoate transport via proton symport, periplasmatic, no gene assigned.
- O-Desmethylepigalantamine Glucuronide [extracellular space] <=> O-Desmethylepigalantamine Glucuronide [periplasm]. O-Desmethylepigalantamine Glucuronide diffusion extracellular to periplasm, no gene assigned.
- proton [periplasm] + O-Desmethylepigalantamine Glucuronide [periplasm] => proton [cytosol] + O-Desmethylepigalantamine Glucuronide [cytosol]. Glucuronate transport in via proton symport O-Desmethylepigalantamine Glucuronide, periplasmatic, no gene assigned.
- O-Desmethylepigalantamine [cytosol] => O-Desmethylepigalantamine [periplasm]. beta-glucuronidase reaction product export O-Desmethylepigalantamine, periplasmatic, no gene assigned.
- O-Desmethylepigalantamine [extracellular space] <=> O-Desmethylepigalantamine [periplasm]. O-Desmethylepigalantamine diffusion extracellular to periplasm, no gene assigned.
- O-Desmethylgalantamine Glucuronide [extracellular space] <=> O-Desmethylgalantamine Glucuronide [periplasm]. O-Desmethylgalantamine Glucuronide diffusion extracellular to periplasm, no gene assigned.
- proton [periplasm] + O-Desmethylgalantamine Glucuronide [periplasm] => proton [cytosol] + O-Desmethylgalantamine Glucuronide [cytosol]. Glucuronate transport in via proton symport O-Desmethylgalantamine Glucuronide, periplasmatic, no gene assigned.
- O-Desmethylgalantamine [cytosol] => O-Desmethylgalantamine [periplasm]. beta-glucuronidase reaction product export O-Desmethylgalantamine, periplasmatic, no gene assigned.
- O-Desmethylgalantamine [extracellular space] <=> O-Desmethylgalantamine [periplasm]. O-Desmethylgalantamine diffusion extracellular to periplasm, no gene assigned.
- Etravarine Monohydroxylated Glucuronide (M7) [extracellular space] <=> Etravarine Monohydroxylated Glucuronide (M7) [periplasm]. Etravarine Monohydroxylated Glucuronide (M7) diffusion extracellular to periplasm, no gene assigned.
- proton [periplasm] + Etravarine Monohydroxylated Glucuronide (M7) [periplasm] => proton [cytosol] + Etravarine Monohydroxylated Glucuronide (M7) [cytosol]. Glucuronate transport in via proton symport Etravarine Monohydroxylated Glucuronide (M7), periplasmatic, no gene assigned.
- Etravarine Monohydroxylated (M1, M2, M3) [cytosol] => Etravarine Monohydroxylated (M1, M2, M3) [periplasm]. beta-glucuronidase reaction product export Etravarine Monohydroxylated (M1  M2  M3), periplasmatic, no gene assigned.
- Etravarine Monohydroxylated (M1, M2, M3) [extracellular space] <=> Etravarine Monohydroxylated (M1, M2, M3) [periplasm]. Etravarine Monohydroxylated (M1, M2, M3) diffusion extracellular to periplasm, no gene assigned.
- Phenobarbital O-Glucuronide [extracellular space] <=> Phenobarbital O-Glucuronide [periplasm]. Phenobarbital O-Glucuronide diffusion extracellular to periplasm, no gene assigned.
- proton [periplasm] + Phenobarbital O-Glucuronide [periplasm] => proton [cytosol] + Phenobarbital O-Glucuronide [cytosol]. Glucuronate transport in via proton symport Phenobarbital O-Glucuronide, periplasmatic, no gene assigned.
- P-Hydroxyphenobarbital [cytosol] => P-Hydroxyphenobarbital [periplasm]. beta-glucuronidase reaction product export P-Hydroxyphenobarbital, periplasmatic, no gene assigned.
- P-Hydroxyphenobarbital [extracellular space] <=> P-Hydroxyphenobarbital [periplasm]. P-Hydroxyphenobarbital diffusion extracellular to periplasm, no gene assigned.
- phenylacetate [extracellular space] <=> phenylacetate [periplasm]. phenylacetate diffusion extracellular to periplasm, no gene assigned.
- proton [periplasm] + phenylacetate [periplasm] <=> proton [cytosol] + phenylacetate [cytosol]. phenylacetate transport in via proton symporter, periplasmatic, no gene assigned.
- Lead [extracellular space] <=> Lead [periplasm]. Lead diffusion extracellular to periplasm, no gene assigned.
- ATP [cytosol] + Water [cytosol] + Lead [cytosol] => ADP [cytosol] + proton [cytosol] + Lead [periplasm] + hydrogenphosphate [cytosol]. Lead (Pb+2) ABC transporter, periplasmatic, no gene assigned.
- p-Cresol [extracellular space] <=> p-Cresol [periplasm]. p-Cresol diffusion extracellular to periplasm, no gene assigned.
- proton [periplasm] + p-Cresol [periplasm] <=> proton [cytosol] + p-Cresol [cytosol]. p-cresol transport via proton symport, periplasmatic, no gene assigned.
- Protoheme [extracellular space] <=> Protoheme [periplasm]. Protoheme diffusion extracellular to periplasm, no gene assigned.
- ATP [cytosol] + Water [cytosol] + Protoheme [periplasm] => ADP [cytosol] + proton [cytosol] + Protoheme [cytosol] + hydrogenphosphate [cytosol]. Heme transport via ABC system, periplasmatic, no gene assigned.
- L-phenylalanine [extracellular space] <=> L-phenylalanine [periplasm]. L-phenylalanine diffusion extracellular to periplasm, no gene assigned.
- proton [periplasm] + L-phenylalanine [periplasm] => proton [cytosol] + L-phenylalanine [cytosol]. L-phenylalanine transport via proton symport, periplasmatic, no gene assigned.
- L-phenylalanine [periplasm] <=> L-phenylalanine [cytosol]. Transport of L-Phenylalanine  via Diffusion, periplasmatic, no gene assigned.
- 3-(3-Hydroxyphenyl)Propionate Glucuronide [extracellular space] <=> 3-(3-Hydroxyphenyl)Propionate Glucuronide [periplasm]. 3-(3-Hydroxyphenyl)Propionate Glucuronide diffusion extracellular to periplasm, no gene assigned.
- proton [periplasm] + 3-(3-Hydroxyphenyl)Propionate Glucuronide [periplasm] => proton [cytosol] + 3-(3-Hydroxyphenyl)Propionate Glucuronide [cytosol]. Glucuronate transport in via proton symport 3-(3-Hydroxyphenyl)Propionate Glucuronide, periplasmatic, no gene assigned.
- p-hydroxyphenylpropionic acid [cytosol] => p-hydroxyphenylpropionic acid [periplasm]. beta-glucuronidase reaction product export 3-(3-hydroxyphenyl)propionate, periplasmatic, no gene assigned.
- p-hydroxyphenylpropionic acid [extracellular space] <=> p-hydroxyphenylpropionic acid [periplasm]. p-hydroxyphenylpropionic acid diffusion extracellular to periplasm, no gene assigned.
- Phenacetin Glucuronide [extracellular space] <=> Phenacetin Glucuronide [periplasm]. Phenacetin Glucuronide diffusion extracellular to periplasm, no gene assigned.
- proton [periplasm] + Phenacetin Glucuronide [periplasm] => proton [cytosol] + Phenacetin Glucuronide [cytosol]. Glucuronate transport in via proton symport Phenacetin Glucuronide, periplasmatic, no gene assigned.
- Pimelate [extracellular space] <=> Pimelate [periplasm]. Pimelate diffusion extracellular to periplasm, no gene assigned.
- Pimelate [periplasm] <=> Pimelate [cytosol]. pimelate transport via diffusion, reversible, periplasmatic, no gene assigned.
- ATP [cytosol] + Water [cytosol] + hydrogenphosphate [periplasm] => ADP [cytosol] + proton [cytosol] + 2 hydrogenphosphate [cytosol]. phosphate transport via ABC system, periplasmatic, no gene assigned.
- proton [periplasm] + hydrogenphosphate [periplasm] => proton [cytosol] + hydrogenphosphate [cytosol]. PIt6b irreversible, periplasmatic, no gene assigned.
- 3 Sodium [periplasm] + hydrogenphosphate [periplasm] => 3 Sodium [cytosol] + hydrogenphosphate [cytosol]. PIt7ir, periplasmatic, no gene assigned.
- hydrogenphosphate [extracellular space] <=> hydrogenphosphate [periplasm]. hydrogenphosphate diffusion extracellular to periplasm, no gene assigned.
- (R)-Pantothenate [extracellular space] <=> (R)-Pantothenate [periplasm]. (R)-Pantothenate diffusion extracellular to periplasm, no gene assigned.
- Sodium [periplasm] + (R)-Pantothenate [periplasm] => Sodium [cytosol] + (R)-Pantothenate [cytosol]. Pantothenate sodium symporter, periplasmatic, no gene assigned.
- proton [cytosol] + Propionate [cytosol] <=> proton [periplasm] + Propionate [periplasm]. Propionate transport via proton symport reversible, periplasmatic, no gene assigned.
- Propionate [extracellular space] <=> Propionate [periplasm]. propionate diffusion extracellular to periplasm, no gene assigned.
- proton [cytosol] + Diphosphate [cytosol] => proton [periplasm] + Diphosphate [periplasm]. Diphosphate export via proton symport, periplasmatic, no gene assigned.
- Diphosphate [extracellular space] <=> Diphosphate [periplasm]. Diphosphate diffusion extracellular to periplasm, no gene assigned.
- Phenylpropanoate [extracellular space] <=> Phenylpropanoate [periplasm]. Phenylpropanoate diffusion extracellular to periplasm, no gene assigned.
- proton [periplasm] + Phenylpropanoate [periplasm] <=> proton [cytosol] + Phenylpropanoate [cytosol]. 3-phenylpropionate transport via proton symport, reversible, periplasmatic, no gene assigned.
- Probenecid Acyl Beta-D-Glucuronide [extracellular space] <=> Probenecid Acyl Beta-D-Glucuronide [periplasm]. Probenecid Acyl Beta-D-Glucuronide diffusion extracellular to periplasm, no gene assigned.
- proton [periplasm] + Probenecid Acyl Beta-D-Glucuronide [periplasm] => proton [cytosol] + Probenecid Acyl Beta-D-Glucuronide [cytosol]. Glucuronate transport in via proton symport Probenecid Acyl Beta-D-Glucuronide, periplasmatic, no gene assigned.
- Probenecid [cytosol] => Probenecid [periplasm]. beta-glucuronidase reaction product export Probenecid, periplasmatic, no gene assigned.
- Probenecid [extracellular space] <=> Probenecid [periplasm]. Probenecid diffusion extracellular to periplasm, no gene assigned.
- Prontosil Glucuronide [extracellular space] <=> Prontosil Glucuronide [periplasm]. Prontosil Glucuronide diffusion extracellular to periplasm, no gene assigned.
- proton [periplasm] + Prontosil Glucuronide [periplasm] => proton [cytosol] + Prontosil Glucuronide [cytosol]. Glucuronate transport in via proton symport Prontosil Glucuronide, periplasmatic, no gene assigned.
- Prontosil [cytosol] => Prontosil [periplasm]. beta-glucuronidase reaction product export Prontosil, periplasmatic, no gene assigned.
- Prontosil [extracellular space] <=> Prontosil [periplasm]. Prontosil diffusion extracellular to periplasm, no gene assigned.
- Propranolol Glucuronide [extracellular space] <=> Propranolol Glucuronide [periplasm]. Propranolol Glucuronide diffusion extracellular to periplasm, no gene assigned.
- proton [periplasm] + Propranolol Glucuronide [periplasm] => proton [cytosol] + Propranolol Glucuronide [cytosol]. Glucuronate transport in via proton symport Propranolol Glucuronide, periplasmatic, no gene assigned.
- Propranolol [cytosol] => Propranolol [periplasm]. beta-glucuronidase reaction product export Propranolol, periplasmatic, no gene assigned.
- Propranolol [extracellular space] <=> Propranolol [periplasm]. Propranolol diffusion extracellular to periplasm, no gene assigned.
- L-proline [extracellular space] <=> L-proline [periplasm]. L-proline diffusion extracellular to periplasm, no gene assigned.
- L-proline [periplasm] <=> L-proline [cytosol]. Transport of Proline via Pat4, periplasmatic, no gene assigned.
- ATP [cytosol] + Water [cytosol] + L-proline [periplasm] => ADP [cytosol] + proton [cytosol] + hydrogenphosphate [cytosol] + L-proline [cytosol]. L-proline transport via ABC system, periplasmatic, no gene assigned.
- proton [periplasm] + L-proline [periplasm] => proton [cytosol] + L-proline [cytosol]. L proline transport in via proton symport, periplasmatic, no gene assigned.
- Sodium [periplasm] + L-proline [periplasm] => Sodium [cytosol] + L-proline [cytosol]. Na+/Proline-L Symporter, periplasmatic, no gene assigned.
- Paroxetine Mii Glucuronide [extracellular space] <=> Paroxetine Mii Glucuronide [periplasm]. Paroxetine Mii Glucuronide diffusion extracellular to periplasm, no gene assigned.
- proton [periplasm] + Paroxetine Mii Glucuronide [periplasm] => proton [cytosol] + Paroxetine Mii Glucuronide [cytosol]. Glucuronate transport in via proton symport Paroxetine Mii Glucuronide, periplasmatic, no gene assigned.
- Paroxetine Mii [cytosol] => Paroxetine Mii [periplasm]. beta-glucuronidase reaction product export Paroxetine Mii, periplasmatic, no gene assigned.
- Paroxetine Mii [extracellular space] <=> Paroxetine Mii [periplasm]. Paroxetine Mii diffusion extracellular to periplasm, no gene assigned.
- Paroxetine Mi Glucuronide [extracellular space] <=> Paroxetine Mi Glucuronide [periplasm]. Paroxetine Mi Glucuronide diffusion extracellular to periplasm, no gene assigned.
- proton [periplasm] + Paroxetine Mi Glucuronide [periplasm] => proton [cytosol] + Paroxetine Mi Glucuronide [cytosol]. Glucuronate transport in via proton symport Paroxetine Mi Glucuronide, periplasmatic, no gene assigned.
- Paroxetine Mi [cytosol] => Paroxetine Mi [periplasm]. beta-glucuronidase reaction product export Paroxetine Mi, periplasmatic, no gene assigned.
- Paroxetine Mi [extracellular space] <=> Paroxetine Mi [periplasm]. Paroxetine Mi diffusion extracellular to periplasm, no gene assigned.
- pitavastatin-glucuronide [extracellular space] <=> pitavastatin-glucuronide [periplasm]. pitavastatin-glucuronide diffusion extracellular to periplasm, no gene assigned.
- proton [periplasm] + pitavastatin-glucuronide [periplasm] => proton [cytosol] + pitavastatin-glucuronide [cytosol]. Glucuronate transport in via proton symport pitavastatin-glucuronide, periplasmatic, no gene assigned.
- pitavastatin [cytosol] => pitavastatin [periplasm]. beta-glucuronidase reaction product export pitavastatin, periplasmatic, no gene assigned.
- pitavastatin [extracellular space] <=> pitavastatin [periplasm]. pitavastatin diffusion extracellular to periplasm, no gene assigned.
- pravastatin glucuronide [extracellular space] <=> pravastatin glucuronide [periplasm]. pravastatin glucuronide diffusion extracellular to periplasm, no gene assigned.
- proton [periplasm] + pravastatin glucuronide [periplasm] => proton [cytosol] + pravastatin glucuronide [cytosol]. Glucuronate transport in via proton symport pravastatin glucuronide, periplasmatic, no gene assigned.
- pravastatin [cytosol] => pravastatin [periplasm]. beta-glucuronidase reaction product export pravastatin, periplasmatic, no gene assigned.
- pravastatin [extracellular space] <=> pravastatin [periplasm]. pravastatin diffusion extracellular to periplasm, no gene assigned.
- Pyridoxamine [extracellular space] <=> Pyridoxamine [periplasm]. Pyridoxamine diffusion extracellular to periplasm, no gene assigned.
- ATP [cytosol] + Water [cytosol] + Pyridoxamine [periplasm] => ADP [cytosol] + proton [cytosol] + hydrogenphosphate [cytosol] + Pyridoxamine [cytosol]. Pyridoxamine transport via ECF transporter, periplasmatic, no gene assigned.
- Pyridoxine [extracellular space] <=> Pyridoxine [periplasm]. Pyridoxine diffusion extracellular to periplasm, no gene assigned.
- ATP [cytosol] + Water [cytosol] + Pyridoxine [periplasm] => ADP [cytosol] + proton [cytosol] + hydrogenphosphate [cytosol] + Pyridoxine [cytosol]. Pyridoxine transport via ECF transporter, periplasmatic, no gene assigned.
- Pyridoxal [extracellular space] <=> Pyridoxal [periplasm]. Pyridoxal diffusion extracellular to periplasm, no gene assigned.
- ATP [cytosol] + Water [cytosol] + Pyridoxal [periplasm] => ADP [cytosol] + proton [cytosol] + hydrogenphosphate [cytosol] + Pyridoxal [cytosol]. Pyridoxal transport via ECF transporter, periplasmatic, no gene assigned.
- Ubiquinone-8 [extracellular space] <=> Ubiquinone-8 [periplasm]. Ubiquinone-8 diffusion extracellular to periplasm, no gene assigned.
- Lactam N-Glucuronide Of R406 [extracellular space] <=> Lactam N-Glucuronide Of R406 [periplasm]. Lactam N-Glucuronide Of R406 diffusion extracellular to periplasm, no gene assigned.
- proton [periplasm] + Lactam N-Glucuronide Of R406 [periplasm] => proton [cytosol] + Lactam N-Glucuronide Of R406 [cytosol]. Glucuronate transport in via proton symport Lactam N-Glucuronide Of R406, periplasmatic, no gene assigned.
- R406 [cytosol] => R406 [periplasm]. beta-glucuronidase reaction product export R406, periplasmatic, no gene assigned.
- R406 [extracellular space] <=> R406 [periplasm]. R406 diffusion extracellular to periplasm, no gene assigned.
- Glucuronide R529 [extracellular space] <=> Glucuronide R529 [periplasm]. Glucuronide R529 diffusion extracellular to periplasm, no gene assigned.
- proton [periplasm] + Glucuronide R529 [periplasm] => proton [cytosol] + Glucuronide R529 [cytosol]. Glucuronate transport in via proton symport Glucuronide R529, periplasmatic, no gene assigned.
- R529 [cytosol] => R529 [periplasm]. beta-glucuronidase reaction product export R529, periplasmatic, no gene assigned.
- R529 [extracellular space] <=> R529 [periplasm]. R529 diffusion extracellular to periplasm, no gene assigned.
- R788 (Fostamatinib) [extracellular space] <=> R788 (Fostamatinib) [periplasm]. R788 (Fostamatinib) diffusion extracellular to periplasm, no gene assigned.
- regorafenib-N-ß-glucuronide [extracellular space] <=> regorafenib-N-ß-glucuronide [periplasm]. regorafenib-N-?î?Ö-glucuronide diffusion extracellular to periplasm, no gene assigned.
- proton [periplasm] + regorafenib-N-ß-glucuronide [periplasm] => proton [cytosol] + regorafenib-N-ß-glucuronide [cytosol]. Glucuronate transport in via proton symport regorafenib-glucuronide, periplasmatic, no gene assigned.
- Regorafenib [cytosol] => Regorafenib [periplasm]. beta-glucuronidase reaction product export regorafenib, periplasmatic, no gene assigned.
- Regorafenib [extracellular space] <=> Regorafenib [periplasm]. Regorafenib diffusion extracellular to periplasm, no gene assigned.
- Repaglinide Acyl-Beta-D-Glucuronide [extracellular space] <=> Repaglinide Acyl-Beta-D-Glucuronide [periplasm]. Repaglinide Acyl-Beta-D-Glucuronide diffusion extracellular to periplasm, no gene assigned.
- proton [periplasm] + Repaglinide Acyl-Beta-D-Glucuronide [periplasm] => proton [cytosol] + Repaglinide Acyl-Beta-D-Glucuronide [cytosol]. Glucuronate transport in via proton symport Repaglinide Acyl-Beta-D-Glucuronide, periplasmatic, no gene assigned.
- Repaglinide [cytosol] => Repaglinide [periplasm]. beta-glucuronidase reaction product export Repaglinide, periplasmatic, no gene assigned.
- Repaglinide [extracellular space] <=> Repaglinide [periplasm]. Repaglinide diffusion extracellular to periplasm, no gene assigned.
- Riboflavin [extracellular space] <=> Riboflavin [periplasm]. Riboflavin diffusion extracellular to periplasm, no gene assigned.
- proton [periplasm] + Riboflavin [periplasm] <=> proton [cytosol] + Riboflavin [cytosol]. riboflavin transport in via proton symport reversible, periplasmatic, no gene assigned.
- D-ribose [extracellular space] <=> D-ribose [periplasm]. D-ribose diffusion extracellular to periplasm, no gene assigned.
- ATP [cytosol] + Water [cytosol] + D-ribose [periplasm] => ADP [cytosol] + proton [cytosol] + hydrogenphosphate [cytosol] + D-ribose [cytosol]. D-ribose transport via ABC system, periplasmatic (EC 3.6.3.17), no gene assigned.
- ATP [cytosol] + Water [cytosol] + D-ribose [cytosol] => ADP [cytosol] + proton [cytosol] + hydrogenphosphate [cytosol] + D-ribose [periplasm]. D-ribose transport out via ABC system, periplasmatic, no gene assigned.
- L-Rhamnose [extracellular space] <=> L-Rhamnose [periplasm]. L-Rhamnose diffusion extracellular to periplasm, no gene assigned.
- proton [periplasm] + L-Rhamnose [periplasm] <=> proton [cytosol] + L-Rhamnose [cytosol]. L-rhamnose transport via proton symport, periplasmatic, no gene assigned.
- SKF 104557 Carbamyl Glucuronide [extracellular space] <=> SKF 104557 Carbamyl Glucuronide [periplasm]. SKF 104557 Carbamyl Glucuronide diffusion extracellular to periplasm, no gene assigned.
- proton [periplasm] + SKF 104557 Carbamyl Glucuronide [periplasm] => proton [cytosol] + SKF 104557 Carbamyl Glucuronide [cytosol]. Glucuronate transport in via proton symport SKF 104557 Carbamyl Glucuronide, periplasmatic, no gene assigned.
- SKF 104557 (N-Despropyl Ropinirole) [cytosol] => SKF 104557 (N-Despropyl Ropinirole) [periplasm]. beta-glucuronidase reaction product export SKF 104557  (N-Despropyl Ropinirole), periplasmatic, no gene assigned.
- SKF 104557 (N-Despropyl Ropinirole) [extracellular space] <=> SKF 104557 (N-Despropyl Ropinirole) [periplasm]. SKF 104557  (N-Despropyl Ropinirole) diffusion extracellular to periplasm, no gene assigned.
- SKF 96990 Glucuronide [extracellular space] <=> SKF 96990 Glucuronide [periplasm]. SKF 96990 Glucuronide diffusion extracellular to periplasm, no gene assigned.
- proton [periplasm] + SKF 96990 Glucuronide [periplasm] => proton [cytosol] + SKF 96990 Glucuronide [cytosol]. Glucuronate transport in via proton symport SKF 96990 Glucuronide, periplasmatic, no gene assigned.
- SKF 96990 [cytosol] => SKF 96990 [periplasm]. beta-glucuronidase reaction product export SKF 96990, periplasmatic, no gene assigned.
- SKF 96990 [extracellular space] <=> SKF 96990 [periplasm]. SKF 96990 diffusion extracellular to periplasm, no gene assigned.
- SKF 89124 Glucuronide [extracellular space] <=> SKF 89124 Glucuronide [periplasm]. SKF 89124 Glucuronide diffusion extracellular to periplasm, no gene assigned.
- proton [periplasm] + SKF 89124 Glucuronide [periplasm] => proton [cytosol] + SKF 89124 Glucuronide [cytosol]. Glucuronate transport in via proton symport SKF 89124 Glucuronide, periplasmatic, no gene assigned.
- Hydroxy Ropinirole [cytosol] => Hydroxy Ropinirole [periplasm]. beta-glucuronidase reaction product export Hydroxy Ropinirole, periplasmatic, no gene assigned.
- Hydroxy Ropinirole [extracellular space] <=> Hydroxy Ropinirole [periplasm]. Hydroxy Ropinirole diffusion extracellular to periplasm, no gene assigned.
- rosuvastatin-glucuronide [extracellular space] <=> rosuvastatin-glucuronide [periplasm]. rosuvastatin-glucuronide diffusion extracellular to periplasm, no gene assigned.
- proton [periplasm] + rosuvastatin-glucuronide [periplasm] => proton [cytosol] + rosuvastatin-glucuronide [cytosol]. Glucuronate transport in via proton symport rosuvastatin-glucuronide, periplasmatic, no gene assigned.
- rosuvastatin [cytosol] => rosuvastatin [periplasm]. beta-glucuronidase reaction product export rosuvastatin, periplasmatic, no gene assigned.
- rosuvastatin [extracellular space] <=> rosuvastatin [periplasm]. rosuvastatin diffusion extracellular to periplasm, no gene assigned.
- R-6-Hydroxywarfarin Glucuronate [extracellular space] <=> R-6-Hydroxywarfarin Glucuronate [periplasm]. R-6-Hydroxywarfarin Glucuronate diffusion extracellular to periplasm, no gene assigned.
- R-6-Hydroxywarfarin Glucuronate [periplasm] + proton [periplasm] => R-6-Hydroxywarfarin Glucuronate [cytosol] + proton [cytosol]. Glucuronate transport in via proton symport R-6-Hydroxywarfarin Glucuronate, periplasmatic, no gene assigned.
- R-6-Hydroxywarfarin [cytosol] => R-6-Hydroxywarfarin [periplasm]. beta-glucuronidase reaction product export R-6-Hydroxywarfarin, periplasmatic, no gene assigned.
- R-6-Hydroxywarfarin [extracellular space] <=> R-6-Hydroxywarfarin [periplasm]. R-6-Hydroxywarfarin diffusion extracellular to periplasm, no gene assigned.
- R-7-Hydroxy Warfarin Glucuronate [extracellular space] <=> R-7-Hydroxy Warfarin Glucuronate [periplasm]. R-7-Hydroxy Warfarin Glucuronate diffusion extracellular to periplasm, no gene assigned.
- R-7-Hydroxy Warfarin Glucuronate [periplasm] + proton [periplasm] => R-7-Hydroxy Warfarin Glucuronate [cytosol] + proton [cytosol]. Glucuronate transport in via proton symport R-7-Hydroxy Warfarin Glucuronate, periplasmatic, no gene assigned.
- R-7-Hydroxywarfarin [cytosol] => R-7-Hydroxywarfarin [periplasm]. beta-glucuronidase reaction product export R-7-Hydroxywarfarin, periplasmatic, no gene assigned.
- R-7-Hydroxywarfarin [extracellular space] <=> R-7-Hydroxywarfarin [periplasm]. R-7-Hydroxywarfarin diffusion extracellular to periplasm, no gene assigned.
- R-8-Hydroxywarfarin Glucuronate [extracellular space] <=> R-8-Hydroxywarfarin Glucuronate [periplasm]. R-8-Hydroxywarfarin Glucuronate diffusion extracellular to periplasm, no gene assigned.
- R-8-Hydroxywarfarin Glucuronate [periplasm] + proton [periplasm] => R-8-Hydroxywarfarin Glucuronate [cytosol] + proton [cytosol]. Glucuronate transport in via proton symport R-8-Hydroxywarfarin Glucuronate, periplasmatic, no gene assigned.
- R-8-Hydroxywarfarin [cytosol] => R-8-Hydroxywarfarin [periplasm]. beta-glucuronidase reaction product export R-8-Hydroxywarfarin, periplasmatic, no gene assigned.
- R-8-Hydroxywarfarin [extracellular space] <=> R-8-Hydroxywarfarin [periplasm]. R-8-Hydroxywarfarin diffusion extracellular to periplasm, no gene assigned.
- Salicin [extracellular space] <=> Salicin [periplasm]. Salicin diffusion extracellular to periplasm, no gene assigned.
- Phosphoenolpyruvate [cytosol] + Salicin [periplasm] => Pyruvate [cytosol] + Salicin 6-phosphate [cytosol]. salicin transport via PEP:Pyr PTS, periplasmatic, no gene assigned.
- D-glucitol [extracellular space] <=> D-glucitol [periplasm]. D-glucitol diffusion extracellular to periplasm, no gene assigned.
- Phosphoenolpyruvate [cytosol] + D-glucitol [periplasm] => Pyruvate [cytosol] + D-Sorbitol 6-phosphate [cytosol]. D sorbitol transport via PEPPyr PTS, periplasmatic, no gene assigned.
- Sb-611855 (Intermediate Of M3) [cytosol] => Sb-611855 (Intermediate Of M3) [periplasm]. beta-glucuronidase reaction product export Sb-611855 (Intermediate Of M3), periplasmatic, no gene assigned.
- Sb-611855 (Intermediate Of M3) [extracellular space] <=> Sb-611855 (Intermediate Of M3) [periplasm]. Sb-611855 (Intermediate Of M3) diffusion extracellular to periplasm, no gene assigned.
- Sb_Y (Intermediate Of M4) [cytosol] => Sb_Y (Intermediate Of M4) [periplasm]. beta-glucuronidase reaction product export Sb_Y (Intermediate Of M4), periplasmatic, no gene assigned.